Limosilactobacillus reuteri KUB-AC5 GSMM (r-kasidit/synbio-tutorial): vitamin B6 metabolism
Organism: Limosilactobacillus reuteri
3 reactions and 5 genes.

1. pyridoxal kinase (Pyridoxal), EC 2.7.1.35
   ATP + Pyridoxal -> ADP + H+ + Pyridoxal 5'-phosphate  (cytosol)
   Genes: AC5u0009GL000270 or AC5u0009GL000843 or AC5u0009GL001072

2. alanine transaminase, EC 2.6.1.30
   L-Alanine + Pyridoxal <-> Pyridoxamine + Pyruvate  (cytosol)

3. hypothetical enzyme, EC 3.1.3.74
   H2O + Pyridoxamine 5'-phosphate -> Phosphate + Pyridoxamine  (cytosol)
   Genes: AC5u0009GL000581 or AC5u0009GL000992

Genes: AC5u0009GL000270, AC5u0009GL000843, AC5u0009GL001072, AC5u0009GL000581, AC5u0009GL000992